Organism: Homo sapiens
Category: Metabolite Pathway / Metabolic

## Description
A triglyceride (TG, triacylglycerol, TAG, or triacylglyceride) is an ester derived from glycerol and three fatty acids. Triglycerides are the main constituents of body fat in humans and other animals, as well as vegetable fat. They are also present in the blood to enable the bidirectional transference of adipose fat and blood glucose from the liver, and are a major component of human skin oils. (Wikipedia) De novo biosynthesis of triglycerides is also known as the phosphatidic acid pathway, and it is mainly associated with the liver and adipose tissue. All membrane-localized enzymes are coloured dark green in the image. First, dihydroxyacetone phosphate (or glycerone phosphate) from glycolysis is used by the cytosolic enzyme glycerol-3-phosphate dehydrogenase [NAD(+)] to synthesize sn-glycerol 3-phosphate. Second, the mitochondrial outer membrane enzyme glycerol-3-phosphate acyltransferase esterifies an acyl-group to the sn-1 position of sn-glycerol 3-phosphate to form 1-acyl-sn-glycerol 3-phosphate (lysophosphatidic acid or LPA). The next three steps are localized to the endoplasmic reticulum membrane. The enzyme 1-acyl-sn-glycerol-3-phosphate acyltransferase converts LPA into phosphatidic acid (1,2-diacyl-sn-glycerol 3-phosphate) by esterifying an acyl-group to the sn-2 position of the glycerol backbone. Next, magnesium-dependent phosphatidate phosphatase catalyzes the conversion of phosphatidic acid into diacylglycerol. Last, the enzyme diacylglycerol O-acyltransferase synthesizes triacylglycerol from diacylglycerol and a fatty acyl-CoA.

## Reactions and transport
1. NADH + Dihydroxyacetone phosphate + Hydrogen Ion => NAD + Glycerol 3-phosphate; enzyme: Glycerol-3-phosphate dehydrogenase [NAD(+)], cytoplasmic (GPD1)
2. Stearoyl-CoA + Glycerol 3-phosphate => Coenzyme A + LPA(18:0/0:0); enzyme: Glycerol-3-phosphate acyltransferase 1, mitochondrial (GPAM)
3. Nervonoyl-CoA + LPA(18:0/0:0) => Coenzyme A + PA(18:0/24:1(15Z)); enzyme: 1-acyl-sn-glycerol-3-phosphate acyltransferase alpha (AGPAT1)
4. Water + PA(18:0/24:1(15Z)) => DG(18:0/24:1(15Z)/0:0) + Phosphate; enzyme: Phosphatidate phosphatase LPIN1 (LPIN1)
5. DG(18:0/24:1(15Z)/0:0) + Meadoyl-CoA => Coenzyme A + TG(18:0/24:1(15Z)/20:3(5Z,8Z,11Z)); enzyme: Diacylglycerol O-acyltransferase 1 (DGAT1)

## Linked pathways
Glycolysis via Dihydroxyacetone phosphate

## Proteins
Glycerol-3-phosphate acyltransferase 1, mitochondrial (GPAM, Q9HCL2); Glycerol-3-phosphate dehydrogenase [NAD(+)], cytoplasmic (GPD1, P21695); 1-acyl-sn-glycerol-3-phosphate acyltransferase alpha (AGPAT1, Q99943); Diacylglycerol O-acyltransferase 1 (DGAT1, O75907); Phosphatidate phosphatase LPIN1 (LPIN1, Q14693)

## Metabolites
Coenzyme A; DG(18:0/24:1(15Z)/0:0); Dihydroxyacetone phosphate; Glycerol 3-phosphate; Hydrogen Ion; LPA(18:0/0:0); Meadoyl-CoA; NAD; NADH; Nervonoyl-CoA; PA(18:0/24:1(15Z)); Phosphate; Stearoyl-CoA; TG(18:0/24:1(15Z)/20:3(5Z,8Z,11Z)); Water

## References
PMID 18238778, PMID 21873652, PMID 16214399, PMID 8944226, PMID 24549054, PMID 7772607, PMID 14702039, PMID 17974005

Pathway: De Novo Triacylglycerol Biosynthesis TG(18:0/24:1(15Z)/20:3(5Z,8Z,11Z)) (SMP0018565, PW019440)